Pantothenate and CoA biosynthesis in Ehrlichia canis (strain Jake)
Subsystem of Path2Models BMID000000142003, a genome-scale metabolic model of Ehrlichia canis (strain Jake). It holds 10 reactions and 6 genes.
The model assigns no subsystems; reactions are grouped by the KEGG pathway of their KEGG reaction, so a group may be only a fragment of its pathway. Arrows are two-way because the pipeline did not curate directions.

1. ATP:dephospho-CoA 3'-phosphotransferase, EC 2.7.1.24
   H(+) + CoA + ADP <-> ATP + 3'-dephospho-CoA(2-)  (intracellular)
   Genes: Ecaj_0277

2. ATP:pantetheine-4'-phosphate adenylyltransferase, EC 2.7.7.3
   H(+) + ATP + D-pantetheine 4'-phosphate <-> diphosphate(3-) + 3'-dephospho-CoA(2-)  (intracellular)
   Genes: Ecaj_0329

3. Dephospho-CoA nucleotidohydrolase, EC 3.6.1.9
   H2O + 3'-dephospho-CoA(2-) <-> 2 H(+) + AMP + D-pantetheine 4'-phosphate  (intracellular)
   Genes: Ecaj_0329

4. ATP:pantothenate 4'-phosphotransferase, EC 2.7.1.33, 2.7.1.34
   H(+) + D-pantetheine 4'-phosphate + ADP <-> pantetheine + ATP  (intracellular)
   Genes: Ecaj_0177

5. N-[(R)-4'-Phosphopantothenoyl]-L-cysteine carboxy-lyase, EC 4.1.1.36
   H(+) + N-[(R)-4-phosphonatopantothenoyl]-L-cysteinate <-> CO(2) + D-pantetheine 4'-phosphate  (intracellular)
   Genes: Ecaj_0033

6. (R)-4'-Phosphopantothenate:L-cysteine ligase, EC 6.3.2.5
   H(+) + diphosphate(3-) + AMP + N-[(R)-4-phosphonatopantothenoyl]-L-cysteinate <-> ATP + (R)-4'-phosphopantothenate + L-cysteine zwitterion  (intracellular)
   Genes: Ecaj_0638

7. (R)-4'-Phosphopantothenate:L-cysteine ligase, EC 6.3.2.5
   (R)-4'-phosphopantothenate + L-cysteine zwitterion + CTP(3-) <-> H(+) + diphosphate(3-) + CMP + N-[(R)-4-phosphonatopantothenoyl]-L-cysteinate  (intracellular)
   Genes: Ecaj_0638

8. ATP:pantothenate 4'-phosphotransferase, EC 2.7.1.33
   H(+) + N-[(R)-4-phosphonatopantothenoyl]-L-cysteinate + ADP <-> ATP + N-[(R)-pantothenoyl]-L-cysteinate  (intracellular)
   Genes: Ecaj_0177

9. ATP:pantothenate 4'-phosphotransferase, EC 2.7.1.33
   H(+) + (R)-4'-phosphopantothenate + ADP <-> ATP + (R)-pantothenate  (intracellular)
   Genes: Ecaj_0177

10. CoA:apo-[acyl-carrier-protein] pantetheinephosphotransferase, EC 2.7.8.-, 2.7.8.7
   CoA + apo-[acyl-carrier protein] <-> adenosine 3',5'-bisphosphate + holo-[acyl-carrier protein]  (intracellular)
   Genes: Ecaj_0326